One subsystem of Pseudomonas_aeruginosa_W16407_SEED_model (liaochen1988/Source_code_for_Pseudomonas_Metabolomics_Paper), a genome-scale metabolic model of Pseudomonas aeruginosa: 22 reactions and 35 genes.
The model file names no subsystems; reactions are grouped by the subsystem or pathway that their identifiers have in BiGG, VMH, KEGG or MetaCyc, so a group may be only a fragment of its pathway.

- NAD + 2-methyl-3-hydroxy-butyryl-CoA <=> NADH + H+ + 2-Methylacetoacetyl-CoA in the cytosol_0. (2S,3S)-3-hydroxy-2-methylbutanoyl-CoA:NAD+ oxidoreductase (EC 1.1.1.178, 1.1.1.35), encoded by (unknown gene and (fig|287.6633.peg.2182 or fig|287.6633.peg.3846 or fig|287.6633.peg.3961 or fig|287.6633.peg.2840 or fig|287.6633.peg.6034)) or (fig|287.6633.peg.3846 or fig|287.6633.peg.2182 or fig|287.6633.peg.2840 or fig|287.6633.peg.6034 or fig|287.6633.peg.3961).
- Acetyl-CoA + Propionyl-CoA <=> CoA + 2-Methylacetoacetyl-CoA in the cytosol_0. acetyl CoA propanoyl CoA 2 C acetyltransferase (EC 2.3.1.16, 2.3.1.9), encoded by fig|287.6633.peg.2183 or fig|287.6633.peg.1142 or fig|287.6633.peg.5600 or fig|287.6633.peg.5599 or fig|287.6633.peg.1709 or fig|287.6633.peg.2841 or fig|287.6633.peg.3847.
- Dihydrolipoamide + Isobutyryl-CoA <=> CoA + S-(2-Methylpropionyl)-dihydrolipoamide in the cytosol_0. 2 methylpropanoyl CoA enzyme N6 dihydrolipoyllysine S 2 methylpropanoyltransferase (EC 2.3.1.168), encoded by fig|287.6633.peg.3173 or fig|287.6633.peg.1748.
- Lipoamide + 2-Methyl-1-hydroxypropyl-TPP <=> TPP + S-(2-Methylpropionyl)-dihydrolipoamide in the cytosol_0. rxn07431 (EC 1.2.4.4), encoded by (fig|287.6633.peg.1746 or fig|287.6633.peg.3175) and (fig|287.6633.peg.1747 or fig|287.6633.peg.3174).
- TPP + H+ + 3MOP => CO2 + 2-Methyl-1-hydroxybutyl-TPP in the cytosol_0. rxn07434 (EC 1.2.4.4), encoded by (fig|287.6633.peg.1746 or fig|287.6633.peg.3175) and (fig|287.6633.peg.1747 or fig|287.6633.peg.3174).
- Lipoamide + 2-Methyl-1-hydroxybutyl-TPP <=> TPP + S-(2-Methylbutanoyl)-dihydrolipoamide-E in the cytosol_0. rxn07435 (EC 1.2.4.4), encoded by (fig|287.6633.peg.1747 or fig|287.6633.peg.3174) and (fig|287.6633.peg.3175 or fig|287.6633.peg.1746).
- Lipoamide + 3-Methyl-1-hydroxybutyl-TPP <=> TPP + S-(3-Methylbutanoyl)-dihydrolipoamide-E in the cytosol_0. rxn07433 (EC 1.2.4.4), encoded by (fig|287.6633.peg.3175 or fig|287.6633.peg.1746) and (fig|287.6633.peg.1747 or fig|287.6633.peg.3174).
- TPP + H+ + 3-Methyl-2-oxobutanoate => CO2 + 2-Methyl-1-hydroxypropyl-TPP in the cytosol_0. rxn07430 (EC 1.2.4.4), encoded by (fig|287.6633.peg.3174 or fig|287.6633.peg.1747) and (fig|287.6633.peg.1746 or fig|287.6633.peg.3175).
- TPP + H+ + 4MOP => CO2 + 3-Methyl-1-hydroxybutyl-TPP in the cytosol_0. rxn07432 (EC 1.2.4.4), encoded by (fig|287.6633.peg.1747 or fig|287.6633.peg.3174) and (fig|287.6633.peg.1746 or fig|287.6633.peg.3175).
- Dihydrolipoamide + Isovaleryl-CoA <=> CoA + S-(3-Methylbutanoyl)-dihydrolipoamide-E in the cytosol_0. 3 methylbutanoyl CoA enzyme N6 dihydrolipoyllysine S 3 methylbutanoyltransferase (EC 2.3.1.168), encoded by fig|287.6633.peg.3173 or fig|287.6633.peg.1748.
- Dihydrolipoamide + 2-Methylbutyryl-CoA <=> CoA + S-(2-Methylbutanoyl)-dihydrolipoamide-E in the cytosol_0. S 2 methylbutanoyl CoA enzyme N6 dihydrolipoyllysine S 2 methylbutanoyltransferase (EC 2.3.1.168), encoded by fig|287.6633.peg.1748 or fig|287.6633.peg.3173.
- HMG-CoA <=> H2O + 3-Methylglutaconyl-CoA in the cytosol_0. S 3 Hydroxy 3 methylglutaryl CoA hydro lyase trans 3 methylglutaconyl CoA forming (EC 4.2.1.18), encoded by fig|287.6633.peg.3543 or fig|287.6633.peg.3543.
- ATP + H2CO3 + Dimethylacryloyl-CoA <=> ADP + Phosphate + H+ + 3-Methylglutaconyl-CoA in the cytosol_0. 3-Methylcrotonoyl-CoA:carbon-dioxide ligase (ADP-forming) (EC 6.4.1.4), encoded by fig|287.6633.peg.3544 or (fig|287.6633.peg.3542 and unknown gene).
- 2-Oxoglutarate + L-Isoleucine <=> L-Glutamate + 3MOP in the cytosol_0. L-Isoleucine:2-oxoglutarate aminotransferase (EC 2.6.1.42), encoded by fig|287.6633.peg.5840.
- 2-Oxoglutarate + L-Valine <=> L-Glutamate + 3-Methyl-2-oxobutanoate in the cytosol_0. L-Valine:2-oxoglutarate aminotransferase (EC 2.6.1.42, 2.6.1.6), encoded by fig|287.6633.peg.5840.
- 2-Oxoglutarate + L-Leucine <=> L-Glutamate + 4MOP in the cytosol_0. L-Leucine:2-oxoglutarate aminotransferase (EC 2.6.1.42, 2.6.1.6, 2.6.1.67), encoded by fig|287.6633.peg.5840.
- H2O + Methacrylyl-CoA <=> (S)-3-Hydroxyisobutyryl-CoA in the cytosol_0. (S)-3-Hydroxyisobutyryl-CoA hydro-lyase (EC 4.2.1.17), encoded by fig|287.6633.peg.2518 or fig|287.6633.peg.4598 or fig|287.6633.peg.1737 or fig|287.6633.peg.6034 or fig|287.6633.peg.5009 or fig|287.6633.peg.4361 or fig|287.6633.peg.2182 or fig|287.6633.peg.3846 or fig|287.6633.peg.2365.
- H2O + (S)-3-Hydroxyisobutyryl-CoA => CoA + H+ + 3-Hydroxyisobutyrate in the cytosol_0. (S)-3-Hydroxyisobutyryl-CoA hydrolase (EC 3.1.2.4), encoded by fig|287.6633.peg.4890 or fig|287.6633.peg.4890.
- 2-methyl-3-hydroxy-butyryl-CoA <=> H2O + Tiglyl-CoA in the cytosol_0. (2S,3S)-3-Hydroxy-2-methylbutanoyl-CoA hydro-liase (EC 4.2.1.17), encoded by fig|287.6633.peg.2518 or fig|287.6633.peg.4598 or fig|287.6633.peg.6034 or fig|287.6633.peg.1737 or fig|287.6633.peg.4361 or fig|287.6633.peg.5009 or fig|287.6633.peg.3846 or fig|287.6633.peg.2365 or fig|287.6633.peg.2182.
- FADH2 + Dimethylacryloyl-CoA => FAD + H+ + Isovaleryl-CoA in the cytosol_0. 3-Methylbutanoyl-CoA:(acceptor) 2,3-oxidoreductase (EC 1.3.8.4, 1.3.99.10, 1.3.99.3), encoded by fig|287.6633.peg.3541.
- L-Alanine + 3-Oxo-2-methylpropanoate <=> Pyruvate + L-3-Amino-isobutyrate in the cytosol_0. L-Alanine:3-oxopropanoate aminotransferase (EC 2.6.1.18), encoded by fig|287.6633.peg.318 or fig|287.6633.peg.143 or fig|287.6633.peg.6191 or fig|287.6633.peg.235.
- L-Leucine <=> L-beta-Leucine in the cytosol_0. (2S)-alpha-Leucine 2,3-aminomutase (EC 5.4.3.7), encoded by fig|287.6633.peg.759.

Subsystem: Valine, leucine and isoleucine degradation